One subsystem of filtered-Reactions.tbl (DriesClose/Validation-PaRMMoSaHN), a genome-scale metabolic model of an organism or community that the file does not name: 19 reactions and 8 genes.

1. acetyl-CoA:phosphate acetyltransferase, EC 2.3.1.8
   Phosphate + Acetyl-CoA <-> CoA + Acetylphosphate  (cytosol)
   Genes: MAHDIM_09350
   KEGG R00230; MetaNetX MNXR103319

2. ATP:acetate phosphotransferase, EC 2.7.2.1
   ATP + Acetate <-> ADP + Acetylphosphate  (cytosol)
   Genes: MAHDIM_11590 or MAHDIM_11595
   KEGG R00315; MetaNetX MNXR95269

3. Ethanol:NAD+ oxidoreductase, EC 1.1.1.1
   NAD + Ethanol <-> H+ + NADH + Acetaldehyde  (cytosol)
   Genes: MAHDIM_12250
   KEGG R00754; MetaNetX MNXR95725

4. Glycerol:NAD+ oxidoreductase, EC 1.1.1.1
   NAD + Glycerol <-> H+ + NADH + D-Glyceraldehyde  (cytosol)
   Genes: MAHDIM_01965 or MAHDIM_02315 or MAHDIM_07010 or MAHDIM_10890 or MAHDIM_12250
   KEGG R01036; MetaNetX MNXR95709

5. Retinol:NAD+ oxidoreductase, EC 1.1.1.1
   NAD + Retinol <-> H+ + NADH + Retinal  (cytosol)
   Genes: MAHDIM_12250
   KEGG R02124; MetaNetX MNXR103439

6. Propane-1,3-diol:NAD+ 1-oxidoreductase, EC 1.1.1.1
   H+ + NADH + Propanal <-> NAD + Optal  (cytosol)
   Genes: MAHDIM_12250
   KEGG R02377; MetaNetX MNXR95727

7. Phenylethylalcohol:NAD+ oxidoreductase, EC 1.1.1.1
   NAD + 2-phenylethanol <-> H+ + NADH + alpha-Tolualdehyde  (cytosol)
   Genes: MAHDIM_12250
   KEGG R02611; MetaNetX MNXR95722

8. 4-Hydroxyphenylethanol:NAD+ oxidoreductase, EC 1.1.1.1
   NAD + Tyrosol <-> H+ + NADH + 4-Hydroxyphenylacetaldehyde  (cytosol)
   Genes: MAHDIM_12250
   KEGG R04304; MetaNetX MNXR108795

9. rxn03282, EC 1.1.1.1
   NAD + 5beta-Cholestane-3alpha,7alpha,26-triol <-> H+ + NADH + 3alpha,7alpha-Dihydroxy-5beta-cholestan-26-al  (cytosol)
   Genes: MAHDIM_12250
   KEGG R04805; MetaNetX MNXR109129

10. 3,4-Dihydroxyphenylethyleneglycol:NAD+ oxidoreductase, EC 1.1.1.1
   NAD + 3,4-Dihydroxyphenylethyleneglycol <-> H+ + NADH + 3,4-Dihydroxymandelaldehyde  (cytosol)
   Genes: MAHDIM_12250
   KEGG R04880; MetaNetX MNXR94833

11. 3-Methylbutanol:NAD(P) oxidoreductase, EC 1.1.1.1
   NAD + Isoamyl alcohol <-> H+ + NADH + 3-Methylbutanal  (cytosol)
   Genes: MAHDIM_12250
   MetaNetX MNXR95720

12. 1-hydroxymethylnaphthalene:NAD+ oxidoreductase, EC 1.1.1.1
   NAD + 1-Naphthalenemethanol <-> H+ + NADH + 1-Naphthaldehyde  (cytosol)
   Genes: MAHDIM_12250
   KEGG R06917; MetaNetX MNXR110642

13. (2-naphthyl)methanol:NAD+ oxidoreductase, EC 1.1.1.1
   NAD + (2-Naphthyl)methanol <-> H+ + NADH + 2-Naphthaldehyde  (cytosol)
   Genes: MAHDIM_12250
   KEGG R06927; MetaNetX MNXR110652

14. Trichloroethanol:NAD+ oxidoreductase, EC 1.1.1.1
   H+ + NADH + Chloral hydrate -> H2O + NAD + Trichloroethanol  (cytosol)
   Genes: MAHDIM_12250
   KEGG R07105; MetaNetX MNXR110813

15. alcophosphamide:NAD+ oxidoreductase, EC 1.1.1.1
   H+ + NADH + Aldophosphamide <-> NAD + Alcophosphamide  (cytosol)
   Genes: MAHDIM_12250
   KEGG R08281; MetaNetX MNXR111836

16. 2-phenyl-1,3-propanediol monocarbamate:NAD+ oxidoreductase, EC 1.1.1.1
   NAD + 2-Phenyl-1,3-propanediol monocarbamate <-> H+ + NADH + 3-Carbamoyl-2-phenylpropionaldehyde  (cytosol)
   Genes: MAHDIM_12250
   KEGG R08306; MetaNetX MNXR111858

17. 4-hydroxy-5-phenyltetrahydro-1,3-oxazin-2-one:NAD+ oxidoreductase, EC 1.1.1.1
   NAD + 4-Hydroxy-5-phenyltetrahydro-1,3-oxazin-2-one <-> H+ + NADH + 5-Phenyl-1,3-oxazinane-2,4-dione  (cytosol)
   Genes: MAHDIM_12250
   KEGG R08310; MetaNetX MNXR111862

18. trans-3-Chloro-2-propene-1-ol:NAD+ oxidoreductase, EC 1.1.1.1
   NAD + trans-3-Chloro-2-propene-1-ol <-> H+ + NADH + 3-Chloroallyl aldehyde  (cytosol)
   Genes: MAHDIM_12250
   KEGG R05233; MetaNetX MNXR109409

19. cis-3-Chloro-2-propene-1-ol:NAD+ oxidoreductase, EC 1.1.1.1
   NAD + cis-3-Chloro-2-propene-1-ol <-> H+ + NADH + cis-3-Chloroallyl aldehyde  (cytosol)
   Genes: MAHDIM_12250
   KEGG R05234; MetaNetX MNXR109410

Genes: MAHDIM_09350, MAHDIM_11590, MAHDIM_11595, MAHDIM_12250, MAHDIM_01965, MAHDIM_02315, MAHDIM_07010, MAHDIM_10890

Subsystem: ethanolamine utilization